One subsystem of lane122s000605_bin.1.o (franciscozorrilla/soil_auxo), a genome-scale metabolic model of an organism or community that the file does not name: 20 reactions and 13 genes.
The model file names no subsystems; reactions are grouped by the subsystem or pathway that their identifiers have in BiGG, VMH, KEGG or MetaCyc, so a group may be only a fragment of its pathway.

- H2O + Two disacharide linked murein units, tripeptide crosslinked tetrapeptide (A2pm->D-ala) (middle of chain) => Two linked disacharide tetrapeptide and tripeptide murein units (uncrosslinked, middle of chain) in the periplasm. Murein D,D-endopeptidase (murein3px4p) (periplasm), encoded by k141_165603_flag_1_multi_7_0000_len_18199_7.
- Two linked disacharide tetrapeptide and tripeptide murein units (uncrosslinked, middle of chain) => N-Acetyl-D-glucosamine(anhydrous)N-Acetylmuramyl-tripeptide + N-Acetyl-D-glucosamine(anhydrous)N-Acetylmuramyl-tetrapeptide in the periplasm. Murein lytic transglycosylase (murein4p3p) (periplasm), encoded by k141_238082_flag_1_multi_7_2229_len_38127_25 or k141_238082_flag_1_multi_7_2229_len_38127_26 or k141_435508_flag_1_multi_7_0000_len_2306_1.
- N-Acetyl-D-glucosamine(anhydrous)N-Acetylmuramyl-tripeptide + H2O => L-alanine-D-glutamate-meso-2,6-diaminoheptanedioate + N-Acetyl-D-glucosamine(anhydrous)N-Acetylmuramic acid in the periplasm. N-Acetyl-D-glucosamine(anhydrous)N-Acetylmuramyl-tripeptide amidase (periplasm), encoded by k141_184702_flag_1_multi_6_7710_len_6271_5 or k141_334754_flag_0_multi_6_6740_len_21089_6.
- L-alanine-D-glutamate-meso-2,6-diaminoheptanedioate [periplasm] + ATP [cytosol] + H2O [cytosol] => L-alanine-D-glutamate-meso-2,6-diaminoheptanedioate [cytosol] + ADP [cytosol] + H+ [cytosol] + Phosphate [cytosol]. Tripeptide (LalaDgluMdap) transport via ABC system (periplasm), encoded by k141_284779_flag_1_multi_5_0000_len_4917_5.
- L-alanine-D-glutamate-meso-2,6-diaminoheptanedioate + ATP + UDP-N-acetylmuramate => ADP + H+ + Phosphate + UDP-N-acetylmuramoyl-L-alanyl-D-gamma-glutamyl-meso-2,6-diaminopimelate in the cytosol. UDP-N-acetylmuramate:L-alanyl-gamma-D-glutamyl-meso-diaminopimelate ligase, no gene assigned.
- N-Acetyl-D-glucosamine(anhydrous)N-Acetylmuramyl-tripeptide [periplasm] + H+ [periplasm] => N-Acetyl-D-glucosamine(anhydrous)N-Acetylmuramyl-tripeptide [cytosol] + H+ [cytosol]. GlcNAc-anhMurNAc tripeptide transport in via proton symport (periplasm), no gene assigned.
- N-Acetyl-D-glucosamine(anhydrous)N-Acetylmuramyl-tripeptide + H2O => N-Acetyl-D-glucosamine + 1,6-anhydrous-N-Acetylmuramyl-tripeptide in the cytosol. N-Acetyl-D-glucosamine(anhydrous)N-Acetylmuramyl-tripeptide beta -1,4-N-acetylglucosaminidase, no gene assigned.
- N-Acetyl-D-glucosamine + ATP => N-Acetyl-D-glucosamine 6-phosphate + ADP + H+ in the cytosol. N-acetylglucosamine kinase (EC 2.7.1.59), no gene assigned.
- 1,6-anhydrous-N-Acetylmuramyl-tripeptide + H2O => L-alanine-D-glutamate-meso-2,6-diaminoheptanedioate + 1,6-anhydrous-N-Acetylmuramate in the cytosol. Anhydrous-N-Acetylmuramyl-tripeptide amidase, encoded by k141_184702_flag_1_multi_6_7710_len_6271_5.
- 1,6-anhydrous-N-Acetylmuramate + ATP + H2O => N-acetylmuramate 6-phosphate + ADP + H+ in the cytosol. 1,6-anhydrous-N-Acetylmuramate kinase, encoded by k141_206683_flag_1_multi_5_0000_len_7324_2.
- N-Acetyl-D-glucosamine(anhydrous)N-Acetylmuramyl-tetrapeptide + H2O => L-alanine-D-glutamate-meso-2,6-diaminoheptanedioate-D-alanine + N-Acetyl-D-glucosamine(anhydrous)N-Acetylmuramic acid in the periplasm. N-Acetyl-D-glucosamine(anhydrous)N-Acetylmuramyl-tetrapeptide amidase (periplasm), encoded by k141_184702_flag_1_multi_6_7710_len_6271_5 or k141_334754_flag_0_multi_6_6740_len_21089_6.
- L-alanine-D-glutamate-meso-2,6-diaminoheptanedioate-D-alanine + H2O => L-alanine-D-glutamate-meso-2,6-diaminoheptanedioate + D-Alanine in the periplasm. Tetrapeptide L,D-carboxypeptidase (periplasm), no gene assigned.
- H2O + Two disacharide linked murein units, pentapeptide crosslinked tetrapeptide (A2pm->D-ala) (middle of chain) => Two linked disacharide pentapeptide and tetrapeptide murein units (uncrosslinked, middle of chain) in the periplasm. Murein D,D-endopeptidase (murein5px4p) (periplasm), encoded by k141_165603_flag_1_multi_7_0000_len_18199_7.
- H2O + Three disacharide linked murein units (tetrapeptide crosslinked tetrapeptide (A2pm->D-ala) & tetrapeptide corsslinked tetrapeptide (A2pm->D-ala)) (middle of chain) => Three disacharide linked murein units (tetrapeptide crosslinked tetrapeptide (A2pm->D-ala), one uncrosslinked tetrapaptide) (middle of chain) in the periplasm. Murein D,D-endopeptidase (murein4px4px4p) (periplasm), encoded by k141_165603_flag_1_multi_7_0000_len_18199_7.
- Three disacharide linked murein units (tetrapeptide crosslinked tetrapeptide (A2pm->D-ala), one uncrosslinked tetrapaptide) (middle of chain) => N-Acetyl-D-glucosamine(anhydrous)N-Acetylmuramyl-tetrapeptide + Two disacharide linked murein units, tetrapeptide corsslinked tetrapeptide (A2pm->D-ala) (middle of chain) in the periplasm. Murein lytic transglycosylase (murein4px4p4p) (periplasm), encoded by k141_238082_flag_1_multi_7_2229_len_38127_25 or k141_238082_flag_1_multi_7_2229_len_38127_26 or k141_435508_flag_1_multi_7_0000_len_2306_1.
- H2O + Two disacharide linked murein units, tetrapeptide corsslinked tetrapeptide (A2pm->D-ala) (middle of chain) => Two linked disacharide tetrapeptide murein units (uncrosslinked, middle of chain) in the periplasm. Murein D,D-endopeptidase (murein4px4p) (periplasm), encoded by k141_165603_flag_1_multi_7_0000_len_18199_7.
- Two linked disacharide tetrapeptide murein units (uncrosslinked, middle of chain) => 2 N-Acetyl-D-glucosamine(anhydrous)N-Acetylmuramyl-tetrapeptide in the periplasm. Murein lytic transglycosylase (murein4p4p) (periplasm), encoded by k141_238082_flag_1_multi_7_2229_len_38127_25 or k141_238082_flag_1_multi_7_2229_len_38127_26 or k141_435508_flag_1_multi_7_0000_len_2306_1.
- H2O + Two disacharide linked murein units, tripeptide crosslinked tripeptide (A2pm->A2pm) (middle of chain) => Two linked disacharide tripeptide murein units (uncrosslinked, middle of chain) in the periplasm. Murein L,D-endopeptidase (murein3px3p) (periplasm), encoded by k141_103619_flag_1_multi_6_0000_len_8075_2 or k141_177525_flag_1_multi_4_0000_len_2134_2 or k141_414454_flag_1_multi_8_0000_len_17676_13 or k141_472230_flag_1_multi_7_3581_len_9652_7 or k141_472230_flag_1_multi_7_3581_len_9652_8.
- Two linked disacharide tripeptide murein units (uncrosslinked, middle of chain) => 2 N-Acetyl-D-glucosamine(anhydrous)N-Acetylmuramyl-tripeptide in the periplasm. Murein lytic transglycosylase (murein3p3p) (periplasm), encoded by k141_238082_flag_1_multi_7_2229_len_38127_25 or k141_238082_flag_1_multi_7_2229_len_38127_26 or k141_435508_flag_1_multi_7_0000_len_2306_1.
- H2O + Two disacharide linked murein units, pentapeptide corsslinked tripeptide (A2pm->A2pm) (middle of chain) => Two linked disacharide pentapeptide and tripeptide murein units (uncrosslinked, middle of chain) in the periplasm. Murein L,D-endopeptidase (murein5px3p) (periplasm), encoded by k141_103619_flag_1_multi_6_0000_len_8075_2 or k141_177525_flag_1_multi_4_0000_len_2134_2 or k141_414454_flag_1_multi_8_0000_len_17676_13 or k141_472230_flag_1_multi_7_3581_len_9652_7 or k141_472230_flag_1_multi_7_3581_len_9652_8.

Subsystem: Murein Recycling